A KEGG organism pathway
Organism: Lysinibacillus sp. SGAir0095 (Prokaryotes > Bacteria > Bacilli > Lysinibacillus) (part 2 of 2)
Genes are placed on KEGG's reference pathway by orthology. The organism may not use every step.

Further reactions
  Succinate <=> Succinyl-CoA. Succinyl-CoA + Acetate <=> Acetyl-CoA + Succinate (R10343, EC 2.8.3.18). Catalysed by succinyl-CoA:acetate CoA-transferase: C1N55_10245, C1N55_10925, C1N55_18545.
  (S)-Malate <=> Glyoxylate. (S)-Malate + CoA <=> Acetyl-CoA + H2O + Glyoxylate (R00472, EC 2.3.3.9). Catalysed by malate synthase: C1N55_00650.
  Pyruvate <=> Phosphoenolpyruvate. ATP + Pyruvate <=> ADP + Phosphoenolpyruvate (R00200, EC 2.7.1.40). Catalysed by pyruvate kinase: pyk (C1N55_14090).
  Pyruvate <=> Acetyl-CoA. Pyruvate + CoA + NAD+ <=> Acetyl-CoA + CO2 + NADH + H+ (R00209, EC 1.2.1.104). Catalysed by pyruvate dehydrogenase E1 component subunit alpha: pdhA (C1N55_05465); pyruvate dehydrogenase E1 component subunit beta: C1N55_05470; dihydrolipoyl dehydrogenase: lpdA (C1N55_05480), lpdA (C1N55_11715); pyruvate dehydrogenase E2 component (dihydrolipoyllysine-residue acetyltransferase): C1N55_05475.
  Succinate semialdehyde <=> Succinate. Succinate semialdehyde + NAD+ + H2O <=> Succinate + NADH + H+ (R00713, EC 1.2.1.16). Catalysed by succinate-semialdehyde dehydrogenase / glutarate-semialdehyde dehydrogenase: C1N55_15830.
  Succinate semialdehyde <=> Succinate. Succinate semialdehyde + NADP+ + H2O <=> Succinate + NADPH + H+ (R00714, EC 1.2.1.16, 1.2.1.79). Catalysed by succinate-semialdehyde dehydrogenase / glutarate-semialdehyde dehydrogenase: C1N55_15830.
  (S)-3-Hydroxybutanoyl-CoA <=> Acetoacetyl-CoA. (S)-3-Hydroxybutanoyl-CoA + NADP+ <=> Acetoacetyl-CoA + NADPH + H+ (R01976, EC 1.1.1.157). Catalysed by 3-hydroxybutyryl-CoA dehydrogenase: C1N55_04130, C1N55_10535, C1N55_19175.
  L-Glutamate <=> L-Glutamine. 2 L-Glutamate + NADP+ <=> L-Glutamine + 2-Oxoglutarate + NADPH + H+ (R00114, EC 1.4.1.13). Catalysed by glutamate synthase (NADPH) large chain: C1N55_15155; glutamate synthase (NADPH) small chain: C1N55_15150.
  L-Glutamate <=> 2-Oxoglutarate. L-Glutamate + NAD+ + H2O <=> 2-Oxoglutarate + Ammonia + NADH + H+ (R00243, EC 1.4.1.2). Catalysed by glutamate dehydrogenase: C1N55_14820.
  2-Oxoglutarate <=> Succinyl-CoA. 2-Oxoglutarate + CoA + NAD+ <=> Succinyl-CoA + CO2 + NADH + H+ (R08549, EC 1.2.1.105). Catalysed by 2-oxoglutarate dehydrogenase E1 component: C1N55_09595; dihydrolipoyl dehydrogenase: lpdA; 2-oxoglutarate dehydrogenase E2 component (dihydrolipoamide succinyltransferase): C1N55_09600.
  4-Aminobutanoate <=> Succinate semialdehyde. 4-Aminobutanoate + 2-Oxoglutarate <=> Succinate semialdehyde + L-Glutamate (R01648, EC 2.6.1.19). Catalysed by 4-aminobutyrate aminotransferase: C1N55_15705; 4-aminobutyrate aminotransferase / (S)-3-amino-2-methylpropionate transaminase / 5-aminovalerate transaminase: C1N55_15835.
  L-Glutamyl-tRNA(Glu) <=> (S)-4-Amino-5-oxopentanoate. L-Glutamyl-tRNA(Glu) + NADPH + H+ <=> (S)-4-Amino-5-oxopentanoate + tRNA(Glu) + NADP+ (R04109, EC 1.2.1.70). Catalysed by glutamyl-tRNA reductase: C1N55_13025.
  (S)-4-Amino-5-oxopentanoate <=> 5-Aminolevulinate. 5-Aminolevulinate <=> (S)-4-Amino-5-oxopentanoate (R02272, EC 5.4.3.8). Catalysed by glutamate-1-semialdehyde 2,1-aminomutase: hemL (C1N55_13000), C1N55_17085.
  5-Aminolevulinate <=> Porphobilinogen. 2 5-Aminolevulinate <=> Porphobilinogen + 2 H2O (R00036, EC 4.2.1.24). Catalysed by porphobilinogen synthase: C1N55_13005.
  Porphobilinogen <=> Hydroxymethylbilane. 4 Porphobilinogen + H2O <=> Hydroxymethylbilane + 4 Ammonia (R00084, EC 2.5.1.61). Catalysed by hydroxymethylbilane synthase: C1N55_13015.
  Hydroxymethylbilane <=> Uroporphyrinogen III. Hydroxymethylbilane <=> Uroporphyrinogen III + H2O (R03165, EC 4.2.1.75). Catalysed by uroporphyrinogen-III synthase: C1N55_11210, C1N55_13010.
  Uroporphyrinogen III <=> Precorrin 2. 2 S-Adenosyl-L-methionine + Uroporphyrinogen III <=> 2 S-Adenosyl-L-homocysteine + Precorrin 2 (R03194, EC 2.1.1.107). Catalysed by uroporphyrin-III C-methyltransferase: cobA (C1N55_11190), cobA (C1N55_14445).
  Isocitrate <=> Glyoxylate. Isocitrate <=> Succinate + Glyoxylate (R00479, EC 4.1.3.1). Catalysed by isocitrate/methylisocitrate lyase: C1N55_00645.
  3-Phospho-D-glycerate <=> 3-Phosphonooxypyruvate. 3-Phospho-D-glycerate + NAD+ <=> 3-Phosphonooxypyruvate + NADH + H+ (R01513, EC 1.1.1.95). Catalysed by D-3-phosphoglycerate dehydrogenase / 2-oxoglutarate reductase: C1N55_15750, C1N55_16580.
  Glycerone phosphate <=> Methylglyoxal. Glycerone phosphate <=> Methylglyoxal + Orthophosphate (R01016, EC 4.2.3.3). Catalysed by methylglyoxal synthase: mgsA (C1N55_08360).
  D-Ribose 5-phosphate <=> 5-Phospho-alpha-D-ribose 1-diphosphate. ATP + D-Ribose 5-phosphate <=> AMP + 5-Phospho-alpha-D-ribose 1-diphosphate (R01049, EC 2.7.6.1). Catalysed by ribose-phosphate pyrophosphokinase: C1N55_00410.
  D-Lysine <=> 6-Amino-2-oxohexanoate. D-Lysine + 2-Oxo acid <=> 6-Amino-2-oxohexanoate + D-Amino acid (R02851, EC 2.6.1.21). Catalysed by D-alanine transaminase: dat (C1N55_14390).
  L-Serine <=> O-Acetyl-L-serine. L-Serine + Acetyl-CoA <=> O-Acetyl-L-serine + CoA (R00586, EC 2.3.1.30). Catalysed by serine O-acetyltransferase: C1N55_08975.
  Hydrogen sulfide + O-Acetyl-L-serine <=> Acetate + L-Cysteine. O-Acetyl-L-serine + Hydrogen sulfide <=> L-Cysteine + Acetate (R00897, EC 2.5.1.47). Catalysed by cysteine synthase: cysK (C1N55_00515), cysK (C1N55_17115).
  L-Serine <=> 5,10-Methylenetetrahydromethanopterin. L-Serine + 5,6,7,8-Tetrahydromethanopterin <=> 5,10-Methylenetetrahydromethanopterin + Glycine + H2O (R09099, EC 2.1.2.1). Catalysed by glycine hydroxymethyltransferase: C1N55_04260.
  2-Phospho-D-glycerate <=> 3-Phospho-D-glycerate (R01518, EC 5.4.2.11, 5.4.2.12). Catalysed by 2,3-bisphosphoglycerate-dependent phosphoglycerate mutase: C1N55_02540, C1N55_02975; 2,3-bisphosphoglycerate-independent phosphoglycerate mutase: C1N55_16210.
  alpha-D-Glucose 6-phosphate <=> beta-D-Fructose 6-phosphate (R02740, EC 5.3.1.9). Catalysed by glucose-6-phosphate isomerase: C1N55_04785, C1N55_06685.
  2,5-Dihydroxybenzoate <=> Maleylpyruvate. 2,5-Dihydroxybenzoate + Oxygen <=> Maleylpyruvate (R02656, EC 1.13.11.4). Catalysed by gentisate 1,2-dioxygenase: C1N55_03790.
  3-Fumarylpyruvate <=> Fumarate + Pyruvate. 3-Fumarylpyruvate + H2O <=> Fumarate + Pyruvate (R01085, EC 3.7.1.5). Catalysed by acylpyruvate hydrolase: C1N55_03795.
  3-Hydroxybenzoate <=> 2,5-Dihydroxybenzoate. 3-Hydroxybenzoate + Oxygen + NADH + H+ <=> 2,5-Dihydroxybenzoate + NAD+ + H2O (R02589, EC 1.14.13.24). Catalysed by 3-hydroxybenzoate 6-monooxygenase: C1N55_03805.
  2,3-Dihydroxytoluene <=> 2-Hydroxy-6-keto-2,4-heptadienoate. 2,3-Dihydroxytoluene + Oxygen <=> 2-Hydroxy-6-keto-2,4-heptadienoate (R04089, EC 1.13.11.2). Catalysed by catechol 2,3-dioxygenase: C1N55_08145; catechol 2,3-dioxygenase: C1N55_16720.
  S-(Hydroxymethyl)glutathione <=> S-Formylglutathione. S-(Hydroxymethyl)glutathione + NAD+ <=> S-Formylglutathione + NADH + H+ (R06983, EC 1.1.1.284). Catalysed by S-(hydroxymethyl)glutathione dehydrogenase / alcohol dehydrogenase: C1N55_05080.
  D-Gluconic acid <=> 2-Keto-D-gluconic acid. D-Gluconic acid + FAD <=> 2-Keto-D-gluconic acid + FADH2 (R01741, EC 1.1.99.3). Catalysed by gluconate 2-dehydrogenase alpha chain: C1N55_11015, C1N55_11635; gluconate 2-dehydrogenase gamma chain: C1N55_11020, C1N55_11640.
  2-Dehydro-3-deoxy-D-gluconate <=> (4S)-4,6-Dihydroxy-2,5-dioxohexanoate. 2-Dehydro-3-deoxy-D-gluconate + NAD+ <=> (4S)-4,6-Dihydroxy-2,5-dioxohexanoate + NADH + H+ (R01542, EC 1.1.1.127). Catalysed by 2-dehydro-3-deoxy-D-gluconate 5-dehydrogenase: C1N55_15725.
  L-Aspartate 4-semialdehyde <=> (2S,4S)-4-Hydroxy-2,3,4,5-tetrahydrodipicolinate. L-Aspartate 4-semialdehyde + Pyruvate <=> (2S,4S)-4-Hydroxy-2,3,4,5-tetrahydrodipicolinate + H2O (R10147, EC 4.3.3.7). Catalysed by 4-hydroxy-tetrahydrodipicolinate synthase: C1N55_06525, C1N55_10200, C1N55_17535.
  L-2,4-Diaminobutanoate <=> 1,3-Diaminopropane. L-2,4-Diaminobutanoate <=> 1,3-Diaminopropane + CO2 (R07650, EC 4.1.1.86). Catalysed by L-2,4-diaminobutyrate decarboxylase: C1N55_17665, C1N55_18215.
  3-Hydroxypimeloyl-CoA <=> 3-Oxopimeloyl-CoA. 3-Hydroxypimeloyl-CoA + NAD+ <=> 3-Oxopimeloyl-CoA + NADH + H+ (R05305, EC 1.1.1.35). Catalysed by 3-hydroxyacyl-CoA dehydrogenase: C1N55_15210.
  3-Oxopimeloyl-CoA <=> Glutaryl-CoA. 3-Oxopimeloyl-CoA + CoA <=> Glutaryl-CoA + Acetyl-CoA (R05586, EC 2.3.1.16). Catalysed by acetyl-CoA acyltransferase: C1N55_11310, C1N55_15205.
  Xanthine <=> Urate. Xanthine + NAD+ + H2O <=> Urate + NADH + H+ (R02103, EC 1.17.1.4). Catalysed by xanthine dehydrogenase molybdenum-binding subunit: pucD (C1N55_09360).
  5-Hydroxyisourate <=> 5-Hydroxy-2-oxo-4-ureido-2,5-dihydro-1H-imidazole-5-carboxylate. 5-Hydroxyisourate + H2O <=> 5-Hydroxy-2-oxo-4-ureido-2,5-dihydro-1H-imidazole-5-carboxylate (R06601, EC 3.5.2.17). Catalysed by 5-hydroxyisourate hydrolase: uraH (C1N55_01850).
  (S)-Allantoin <=> Allantoate. (S)-Allantoin + H2O <=> Allantoate (R02425, EC 3.5.2.5). Catalysed by allantoinase: allB (C1N55_01880).
  Ammonia <=> L-Glutamine. ATP + L-Glutamate + Ammonia <=> ADP + Orthophosphate + L-Glutamine (R00253, EC 6.3.1.2). Catalysed by glutamine synthetase: glnA (C1N55_07525), glnA (C1N55_07885).
  Allantoate <=> (S)-Ureidoglycine. Allantoate + H2O <=> (S)-Ureidoglycine + Ammonia + CO2 (R02423, EC 3.5.3.9). Catalysed by allantoate deiminase: C1N55_01870.
  Urate <=> 5-Hydroxyisourate. Urate + NADH + H+ + Oxygen <=> 5-Hydroxyisourate + NAD+ + H2O (R09514, EC 1.14.13.113). Catalysed by FAD-dependent urate hydroxylase: C1N55_01845.
  Acrylic acid <=> Acrylamide. Acrylic acid + Ammonia <=> Acrylamide + H2O (R05551, EC 3.5.1.4). Catalysed by amidase: C1N55_01820.
  3'-Phosphoadenylyl sulfate <=> Adenylyl sulfate. 3'-Phosphoadenylyl sulfate + H2O <=> Adenylyl sulfate + Orthophosphate (R00508, EC 3.1.3.7). Catalysed by bifunctional oligoribonuclease and PAP phosphatase NrnA: C1N55_14120.
  O-Succinyl-L-homoserine + Hydrogen sulfide <=> L-Homocysteine + Succinate (R01288, EC 2.5.1.48). Catalysed by cystathionine gamma-synthase: C1N55_10750.
  3-Oxoadipate <=> 3-Oxoadipyl-CoA. Succinyl-CoA + 3-Oxoadipate <=> Succinate + 3-Oxoadipyl-CoA (R02990, EC 2.8.3.6). Catalysed by 3-oxoadipate CoA-transferase, alpha subunit: C1N55_08000; 3-oxoadipate CoA-transferase, beta subunit: C1N55_08005.
  Thiosulfate <=> Sulfite. Thiosulfate + Cyanide ion <=> Sulfite + Thiocyanate (R01931, EC 2.8.1.1). Catalysed by thiosulfate/3-mercaptopyruvate sulfurtransferase: C1N55_08555.
  D-Glucose 1-phosphate <=> UDP-glucose. UTP + D-Glucose 1-phosphate <=> Diphosphate + UDP-glucose (R00289, EC 2.7.7.9). Catalysed by UTP--glucose-1-phosphate uridylyltransferase: galU (C1N55_06690).
  Ethanol <=> Acetaldehyde. Ethanol + NADP+ <=> Acetaldehyde + NADPH + H+ (R00746, EC 1.1.1.2). Catalysed by alcohol dehydrogenase (NADP+): C1N55_07640.
  Ethanol <=> Acetaldehyde. Ethanol + NAD+ <=> Acetaldehyde + NADH + H+ (R00754, EC 1.1.1.1). Catalysed by S-(hydroxymethyl)glutathione dehydrogenase / alcohol dehydrogenase: C1N55_05080.
  D-Fructose 1-phosphate <=> Glycerone phosphate. D-Fructose 1-phosphate <=> Glycerone phosphate + D-Glyceraldehyde (R02568, EC 4.1.2.13). Catalysed by fructose-bisphosphate aldolase, class II: fba.
  D-Glucono-1,5-lactone <=> D-Gluconic acid. D-Glucono-1,5-lactone + H2O <=> D-Gluconic acid (R01519, EC 3.1.1.17). Catalysed by gluconolactonase: C1N55_02070.
  D-Glucose 1-phosphate <=> alpha-D-Glucose 6-phosphate (R00959, EC 5.4.2.2). Catalysed by phosphoglucomutase: C1N55_06765.
  Butanal <=> Butanoyl-CoA. Butanal + CoA + NAD+ <=> Butanoyl-CoA + NADH + H+ (R01172, EC 1.2.1.10, 1.2.1.87). Catalysed by acetaldehyde/propanal dehydrogenase: C1N55_08070.
  Butanoyl-CoA <=> Crotonoyl-CoA. Butanoyl-CoA + FAD <=> FADH2 + Crotonoyl-CoA (R01175, EC 1.3.8.1). Catalysed by butyryl-CoA dehydrogenase: C1N55_04140.
  L-Homoserine <=> O-Phospho-L-homoserine. ATP + L-Homoserine <=> ADP + O-Phospho-L-homoserine (R01771, EC 2.7.1.39). Catalysed by homoserine kinase: C1N55_18640.
  O-Phospho-L-homoserine <=> L-Threonine. O-Phospho-L-homoserine + H2O <=> L-Threonine + Orthophosphate (R01466, EC 4.2.3.1). Catalysed by threonine synthase: C1N55_18635.
  L-Threonine <=> Glycine. L-Threonine <=> Glycine + Acetaldehyde (R00751, EC 4.1.2.48). Catalysed by threonine aldolase: C1N55_13175.
  L-Homoserine <=> L-Aspartate 4-semialdehyde. L-Homoserine + NAD+ <=> L-Aspartate 4-semialdehyde + NADH + H+ (R01773, EC 1.1.1.3). Catalysed by homoserine dehydrogenase: C1N55_01510, C1N55_10210.
  L-Homoserine <=> L-Aspartate 4-semialdehyde. L-Homoserine + NADP+ <=> L-Aspartate 4-semialdehyde + NADPH + H+ (R01775, EC 1.1.1.3). Catalysed by homoserine dehydrogenase: C1N55_01510, C1N55_10210.
  L-Homoserine <=> O-Succinyl-L-homoserine. Succinyl-CoA + L-Homoserine <=> CoA + O-Succinyl-L-homoserine (R01777, EC 2.3.1.46). Catalysed by homoserine O-succinyltransferase/O-acetyltransferase: C1N55_10550.
  3-Hydroxy-9,10-secoandrosta-1,3,5(10)-triene-9,17-dione <=> 3,4-Dihydroxy-9,10-secoandrosta-1,3,5(10)-triene-9,17-dione. 3-Hydroxy-9,10-secoandrosta-1,3,5(10)-triene-9,17-dione + Reduced FMN + Oxygen <=> 3,4-Dihydroxy-9,10-secoandrosta-1,3,5(10)-triene-9,17-dione + FMN + H2O (R09819, EC 1.14.14.12). Catalysed by 3-hydroxy-9,10-secoandrosta-1,3,5(10)-triene-9,17-dione monooxygenase: C1N55_08050, C1N55_08140.
  epsilon-Caprolactone <=> 6-Hydroxyhexanoic acid. epsilon-Caprolactone + H2O <=> 6-Hydroxyhexanoic acid (R03751, EC 3.1.1.17). Catalysed by gluconolactonase: C1N55_02070.
  4-Hydroxyphenylacetate <=> 3,4-Dihydroxyphenylacetate. 4-Hydroxyphenylacetate + Oxygen + NADH + H+ <=> 3,4-Dihydroxyphenylacetate + NAD+ + H2O (R02698, EC 1.14.14.9). Catalysed by 4-hydroxyphenylacetate 3-monooxygenase: hpaB (C1N55_11360).
  N-Succinyl-LL-2,6-diaminoheptanedioate <=> LL-2,6-Diaminoheptanedioate. N-Succinyl-LL-2,6-diaminoheptanedioate + H2O <=> Succinate + LL-2,6-Diaminoheptanedioate (R02734, EC 3.5.1.18). Catalysed by succinyl-diaminopimelate desuccinylase: C1N55_14395.
  LL-2,6-Diaminoheptanedioate <=> meso-2,6-Diaminoheptanedioate (R02735, EC 5.1.1.7). Catalysed by diaminopimelate epimerase: dapF (C1N55_09575).
  meso-2,6-Diaminoheptanedioate <=> L-Lysine. meso-2,6-Diaminoheptanedioate <=> L-Lysine + CO2 (R00451, EC 4.1.1.20). Catalysed by diaminopimelate decarboxylase: lysA (C1N55_07805).
  D-Allose 6-phosphate <=> D-Allulose 6-phosphate (R09030, EC 5.3.1.6). Catalysed by ribose 5-phosphate isomerase B: rpiB.
  3-Hydroxy-3-(4-methylpent-3-en-1-yl)glutaryl-CoA <=> 7-Methyl-3-oxo-6-octenoyl-CoA. 3-Hydroxy-3-(4-methylpent-3-en-1-yl)glutaryl-CoA <=> 7-Methyl-3-oxo-6-octenoyl-CoA + Acetate (R08090, EC 4.1.3.4). Catalysed by hydroxymethylglutaryl-CoA lyase: C1N55_16365.
  7-Methyl-3-oxo-6-octenoyl-CoA <=> 5-Methylhex-4-enoyl-CoA + Acetyl-CoA. 7-Methyl-3-oxo-6-octenoyl-CoA + CoA <=> 5-Methylhex-4-enoyl-CoA + Acetyl-CoA (R08091, EC 2.3.1.16). Catalysed by acetyl-CoA acyltransferase: C1N55_11310, C1N55_15205.
  5-Methyl-3-oxo-4-hexenoyl-CoA <=> 3-Methylcrotonyl-CoA. 5-Methyl-3-oxo-4-hexenoyl-CoA + CoA <=> 3-Methylcrotonyl-CoA + Acetyl-CoA (R08095, EC 2.3.1.16). Catalysed by acetyl-CoA acyltransferase: C1N55_11310, C1N55_15205.
  O-Phospho-L-serine <=> 3-Phosphonooxypyruvate. O-Phospho-L-serine + 2-Oxoglutarate <=> 3-Phosphonooxypyruvate + L-Glutamate (R04173, EC 2.6.1.52). Catalysed by phosphoserine aminotransferase: C1N55_10880.
  2,3,4,5-Tetrahydrodipicolinate <=> (2S,4S)-4-Hydroxy-2,3,4,5-tetrahydrodipicolinate. 2,3,4,5-Tetrahydrodipicolinate + NAD+ + H2O <=> (2S,4S)-4-Hydroxy-2,3,4,5-tetrahydrodipicolinate + NADH + H+ (R04198, EC 1.17.1.8). Catalysed by 4-hydroxy-tetrahydrodipicolinate reductase: C1N55_08355.
  2,3,4,5-Tetrahydrodipicolinate <=> (2S,4S)-4-Hydroxy-2,3,4,5-tetrahydrodipicolinate. 2,3,4,5-Tetrahydrodipicolinate + NADP+ + H2O <=> (2S,4S)-4-Hydroxy-2,3,4,5-tetrahydrodipicolinate + NADPH + H+ (R04199, EC 1.17.1.8). Catalysed by 4-hydroxy-tetrahydrodipicolinate reductase: C1N55_08355.
  N-Succinyl-LL-2,6-diaminoheptanedioate <=> N-Succinyl-2-L-amino-6-oxoheptanedioate. N-Succinyl-LL-2,6-diaminoheptanedioate + 2-Oxoglutarate <=> N-Succinyl-2-L-amino-6-oxoheptanedioate + L-Glutamate (R04475, EC 2.6.1.17). Catalysed by acetylornithine/N-succinyldiaminopimelate aminotransferase: C1N55_14265.
  1,1-Dichloro-2-(dihydroxy-4'-chlorophenyl)-2-(4'-chlorophenyl)ethylene <=> 6-Oxo-2-hydroxy-7-(4'-chlorophenyl)-3,8,8-trichloroocta-2E,4E,7E-trienoate. 1,1-Dichloro-2-(dihydroxy-4'-chlorophenyl)-2-(4'-chlorophenyl)ethylene + Oxygen <=> 6-Oxo-2-hydroxy-7-(4'-chlorophenyl)-3,8,8-trichloroocta-2E,4E,7E-trienoate (R05256, EC 1.13.11.-). Catalysed by biphenyl-2,3-diol 1,2-dioxygenase: C1N55_08055.
  3-Sulfocatechol <=> 2-Hydroxymuconate. 3-Sulfocatechol + Oxygen + H2O <=> 2-Hydroxymuconate + Sulfite (R07795, EC 1.13.11.2). Catalysed by catechol 2,3-dioxygenase: C1N55_08145; catechol 2,3-dioxygenase: C1N55_16720.
  Chloroacetaldehyde <=> Chloroacetic acid. Chloroacetaldehyde + NAD+ + H2O <=> Chloroacetic acid + NADH + H+ (R05286, EC 1.2.1.3). Catalysed by aldehyde dehydrogenase (NAD+): C1N55_05255.
  Chloroacetic acid <=> Glycolate. Chloroacetic acid + H2O <=> Glycolate + Hydrochloric acid (R05287, EC 3.8.1.2). Catalysed by 2-haloacid dehalogenase: C1N55_15225.
  trans-3-Chloro-2-propene-1-ol <=> trans-3-Chloroallyl aldehyde. trans-3-Chloro-2-propene-1-ol + NAD+ <=> trans-3-Chloroallyl aldehyde + NADH + H+ (R05233, EC 1.1.1.1). Catalysed by S-(hydroxymethyl)glutathione dehydrogenase / alcohol dehydrogenase: C1N55_05080.
  trans-3-Chloroallyl aldehyde <=> trans-3-Chloroacrylic acid. trans-3-Chloroallyl aldehyde + H2O <=> trans-3-Chloroacrylic acid + 2 H+ (R05237, EC 1.2.1.3). Catalysed by aldehyde dehydrogenase (NAD+): C1N55_05255.
  cis-3-Chloro-2-propene-1-ol <=> cis-3-Chloroallyl aldehyde. cis-3-Chloro-2-propene-1-ol + NAD+ <=> cis-3-Chloroallyl aldehyde + NADH + H+ (R05234, EC 1.1.1.1). Catalysed by S-(hydroxymethyl)glutathione dehydrogenase / alcohol dehydrogenase: C1N55_05080.
  cis-3-Chloroallyl aldehyde <=> cis-3-Chloroacrylic acid. cis-3-Chloroallyl aldehyde + H2O <=> cis-3-Chloroacrylic acid + 2 H+ (R05238, EC 1.2.1.3). Catalysed by aldehyde dehydrogenase (NAD+): C1N55_05255.
  3-Vinylcatechol <=> 2-Hydroxy-6-oxoocta-2,4,7-trienoate. 3-Vinylcatechol + Oxygen <=> 2-Hydroxy-6-oxoocta-2,4,7-trienoate (R05404, EC 1.13.11.2). Catalysed by catechol 2,3-dioxygenase: C1N55_08145; catechol 2,3-dioxygenase: C1N55_16720.
  2-Hydroxy-6-oxoocta-2,4,7-trienoate <=> 2-Hydroxy-2,4-pentadienoate + Acrylic acid. 2-Hydroxy-6-oxoocta-2,4,7-trienoate + H2O <=> 2-Hydroxy-2,4-pentadienoate + Acrylic acid (R05362, EC 3.7.1.9). Catalysed by 2-hydroxymuconate-semialdehyde hydrolase: C1N55_08045, C1N55_08150.
  Benzoylacetyl-CoA <=> Benzoyl-CoA. Benzoylacetyl-CoA + CoA <=> Benzoyl-CoA + Acetyl-CoA (R05506, EC 2.3.1.16). Catalysed by acetyl-CoA acyltransferase: C1N55_11310, C1N55_15205.
  4-Chlorocatechol <=> 5-Chloro-2-hydroxymuconic semialdehyde. 4-Chlorocatechol + Oxygen <=> 5-Chloro-2-hydroxymuconic semialdehyde (R05406, EC 1.13.11.2). Catalysed by catechol 2,3-dioxygenase: C1N55_08145; catechol 2,3-dioxygenase: C1N55_16720.
  3-Chlorocatechol <=> 3-Chloro-2-hydroxymuconic semialdehyde. 3-Chlorocatechol + Oxygen <=> 3-Chloro-2-hydroxymuconic semialdehyde (R07827, EC 1.13.11.39). Catalysed by biphenyl-2,3-diol 1,2-dioxygenase: C1N55_08055.
  D-Mannonate <=> 2-Dehydro-3-deoxy-D-gluconate. D-Mannonate <=> 2-Dehydro-3-deoxy-D-gluconate + H2O (R05606, EC 4.2.1.8). Catalysed by mannonate dehydratase: C1N55_09120.
  1-Hydroxymethylnaphthalene <=> 1-Naphthaldehyde. 1-Hydroxymethylnaphthalene + NAD+ <=> 1-Naphthaldehyde + NADH + H+ (R06917, EC 1.1.1.1). Catalysed by S-(hydroxymethyl)glutathione dehydrogenase / alcohol dehydrogenase: C1N55_05080.
  (2-Naphthyl)methanol <=> 2-Naphthaldehyde. (2-Naphthyl)methanol + NAD+ <=> 2-Naphthaldehyde + NADH + H+ (R06927, EC 1.1.1.1). Catalysed by S-(hydroxymethyl)glutathione dehydrogenase / alcohol dehydrogenase: C1N55_05080.
  2-Phenylacetamide <=> Phenylacetic acid. 2-Phenylacetamide + H2O <=> Phenylacetic acid + Ammonia (R02540, EC 3.5.1.4). Catalysed by amidase: C1N55_01820.
  3-Hydroxy-5-oxohexanoate <=> 3-Hydroxy-5-oxohexanoyl-CoA. 3-Hydroxy-5-oxohexanoate + Acetyl-CoA <=> 3-Hydroxy-5-oxohexanoyl-CoA + Acetate (R07832, EC 2.8.3.8). Catalysed by acetate CoA/acetoacetate CoA-transferase beta subunit: C1N55_10075.
  Benzamide <=> Benzoate. Benzamide + H2O <=> Benzoate + Ammonia (R05590, EC 3.5.1.4). Catalysed by amidase: C1N55_01820.
  Methanesulfonic acid <=> Sulfite. Methanesulfonic acid + Reduced FMN + Oxygen <=> FMN + Sulfite + H2O + Formaldehyde (R10206, EC 1.14.14.34, 1.14.14.5). Catalysed by FMN reductase: C1N55_03680, ssuE (C1N55_15035).
  Oxamate <=> Ammonia + Oxalate. Oxamate + H2O <=> Oxalate + Ammonia (R11617, EC 3.5.1.126). Catalysed by oxamate amidohydrolase: ggt (C1N55_01830).
  3,24-Dioxocholest-4-en-26-oyl-CoA <=> 3-Oxochol-4-en-24-oyl-CoA. 3,24-Dioxocholest-4-en-26-oyl-CoA + CoA <=> 3-Oxochol-4-en-24-oyl-CoA + Propanoyl-CoA (R13467, EC 2.3.1.16). Catalysed by acetyl-CoA acyltransferase: C1N55_11310, C1N55_15205.
  3,22-Dioxochol-4-en-24-oyl-CoA <=> 3-Oxopregnene-20-carboxyl-CoA. 3,22-Dioxochol-4-en-24-oyl-CoA + CoA <=> 3-Oxopregnene-20-carboxyl-CoA + Acetyl-CoA (R13471, EC 2.3.1.16). Catalysed by acetyl-CoA acyltransferase: C1N55_11310, C1N55_15205.
  3-[(3aS,4S,5R,7aS)-5-Hydroxy-7a-methyl-1-oxooctahydro-1H-inden-4-yl]-3-oxopropanoyl-CoA <=> (3aS,4S,5R,7aS)-5-Hydroxy-7a-methyl-1-oxooctahydro-1H-indene-4-carboxyl-CoA + Acetyl-CoA. 3-[(3aS,4S,5R,7aS)-5-Hydroxy-7a-methyl-1-oxooctahydro-1H-inden-4-yl]-3-oxopropanoyl-CoA + CoA <=> (3aS,4S,5R,7aS)-5-Hydroxy-7a-methyl-1-oxooctahydro-1H-indene-4-carboxyl-CoA + Acetyl-CoA (R13479, EC 2.3.1.16). Catalysed by acetyl-CoA acyltransferase: C1N55_11310, C1N55_15205.
  9-Carboxy-6-methyl-3,7-dioxononanoyl-CoA <=> 7-Carboxy-4-methyl-5-oxoheptanoyl-CoA. 9-Carboxy-6-methyl-3,7-dioxononanoyl-CoA + CoA <=> 7-Carboxy-4-methyl-5-oxoheptanoyl-CoA + Acetyl-CoA (R13483, EC 2.3.1.16). Catalysed by acetyl-CoA acyltransferase: C1N55_11310, C1N55_15205.

Other genes on the map
  C1N55_15755: 5-dehydro-4-deoxy-D-glucuronate isomerase [K01815; EC 5.3.1.17]

Name of this pathway: Microbial metabolism in diverse environments - Lysinibacillus sp. SGAir0095
KEGG pathway lyg01120

Modules complete in this genome
  Pentose phosphate pathway, non-oxidative phase, fructose-6P => ribose-5P (M00007)
  Assimilatory sulfate reduction, sulfate => H2S (M00176)
  Catechol meta-cleavage, catechol => acetyl-CoA / 4-methylcatechol => propanoyl-CoA (M00569)
